Pathway: Fluorobenzoate degradation - Arthrobacter sp. ZXY-2
KEGG pathway arx00364
Organism: Arthrobacter sp. ZXY-2 (Prokaryotes > Bacteria > Actinomycetota > Arthrobacter)
The steps and any description are KEGG's general ones. This genome's genes are matched to them by orthology.
Class: Metabolism > Xenobiotics biodegradation and metabolism

[Reactions]
  5-Fluoromuconolactone => 2-Maleylacetate. 5-Fluoromuconolactone + H2O <=> 2-Maleylacetate + Hydrofluoric acid (R08120, EC 3.1.1.45). Catalysed by carboxymethylenebutenolidase: ARZXY2_1974.
  4-Fluoromuconolactone => 2-Maleylacetate. 4-Fluoromuconolactone + H2O <=> 2-Maleylacetate + Hydrofluoric acid (R08121, EC 3.1.1.45). Catalysed by carboxymethylenebutenolidase: ARZXY2_1974.
